Pentose phosphate pathway in an organism or community that the file does not name
Subsystem of Model Exported from COBRA Toolbox (emilpaulitz/PCM), a genome-scale metabolic model of an organism or community that the file does not name. It holds 9 reactions and 15 genes.

1. 6-Phosphogluconolactonase, EC 3.1.1.31
   H2O, water + Glucono-delta-lactone-6-phosphate -> H+, proton + 6-Phospho-D-gluconate  (chloroplast)
   Genes: KIW84_042710 or KIW84_045543 or KIW84_050726 or KIW84_052301 or KIW84_061095

2. ATP:D-fructose-6-phosphate 1-phosphotransferase, EC 2.7.1.11
   Adenosine 5-triphosphate + H+, proton + D-Fructose 6-phosphate -> Adenosine 5-diphosphate + Fructose 1,6-bisphosphate  (chloroplast)
   Genes: KIW84_023017 or KIW84_043441 or KIW84_064640 or lcl_JAMSHJ010000004.1_prot_KAI5419269.1_4945 or lcl_JAMSHJ010000006.1_prot_KAI5399357.1_6711

3. D-Ribose 1,5-phosphomutase, EC 5.4.2.2
   alpha-D-Ribose 1-phosphate <-> 2 H+, proton + D-Ribose 5-phosphate  (chloroplast)
   Genes: KIW84_065481 or lcl_JAMSHJ010000006.1_prot_KAI5400611.1_7964

4. 6PG dehydrogenase, EC 1.1.1.44
   NAD+ + 6-Phospho-D-gluconate <-> NADH + CO2, carbon dioxide + Ribulose 5-phosphate  (chloroplast)
   Genes: lcl_JAMSHJ010000007.1_prot_KAI5383504.1_1100

5. 6PG dehydrogenase, EC 1.1.1.44
   NADP+ + 6-Phospho-D-gluconate <-> NADPH + CO2, carbon dioxide + Ribulose 5-phosphate  (chloroplast)
   Genes: lcl_JAMSHJ010000007.1_prot_KAI5383504.1_1100

6. beta-D-glucose:NAD+ 1-oxoreductase, EC 1.1.1.47
   NAD+ + beta-D-Glucose -> NADH + H+, proton + D-Glucono-1,5-lactone  (chloroplast)
   Genes: lcl_JAMSHJ010000003.1_prot_KAI5431565.1_7955
   Note: Evidence and GPR from Uniprot or BRENDA

7. D-glucono-1,5-lactone lactonohydrolase, EC 3.1.1.17
   H2O, water + D-Glucono-1,5-lactone -> D-Gluconic acid  (chloroplast)
   Note: Evidence and GPR from Uniprot or BRENDA

8. ATP:D-gluconate 6-phosphotransferase, EC 2.7.1.12
   Adenosine 5-triphosphate + D-Gluconic acid -> Adenosine 5-diphosphate + 2 H+, proton + 6-Phospho-D-gluconate  (chloroplast)
   Genes: Potri.019G048200
   Note: Evidence and GPR from Uniprot or BRENDA

9. beta-D-glucose:NADP+ 1-oxoreductase, EC 1.1.1.47
   NADP+ + beta-D-Glucose -> NADPH + H+, proton + D-Glucono-1,5-lactone  (chloroplast)
   Genes: lcl_JAMSHJ010000003.1_prot_KAI5431565.1_7955
   Note: Evidence and GPR from Uniprot or BRENDA